model_modified (SysBioChalmers/EnzymeConstrained_humanModels): Omega-6 fatty acid metabolism
Organism: Homo sapiens
58 reactions and 34 genes.

- H+ + linoleoyl-CoA + NADPH + O2 => gamma-linolenoyl-CoA + 2 H2O + NADP+ in the cytosol. Linoleoyl Coenzyme A, Ferrocytochrome B5:Oxygen Oxidoreductase (6, 7 Cis-Dehydrogenating) (EC 1.14.19.3), encoded by FADS2 or FADS1 or FADS3.
- gamma-linolenoyl-CoA + malonyl-CoA => 3-oxo-dihomo-gamma-linolenoyl-CoA + CO2 + CoA in the cytosol. HMR_2371 (EC 2.3.1.199), encoded by ELOVL5 or ELOVL1 or ELOVL7 or ELOVL6 or ELOVL2.
- 3-oxo-dihomo-gamma-linolenoyl-CoA + H+ + NADPH => 3(S)-hydroxy-dihomo-gamma-linolenoyl-CoA + NADP+ in the cytosol. HMR 2374, no gene assigned.
- 3(S)-hydroxy-dihomo-gamma-linolenoyl-CoA => H2O + trans-2-cis,cis,cis-8,11,14-eicosatetraenoyl-CoA in the cytosol. HMR 2376, no gene assigned.
- H+ + NADPH + trans-2-cis,cis,cis-8,11,14-eicosatetraenoyl-CoA => dihomo-gamma-linolenoyl-CoA + NADP+ in the cytosol. HMR_2378 (EC 1.3.1.93), encoded by TECR.
- dihomo-gamma-linolenoyl-CoA + H+ + NADPH + O2 => arachidonyl-CoA + 2 H2O + NADP+ in the cytosol. HMR 2380 (EC 1.14.19.-), encoded by FADS2 or FADS1 or FADS3.
- arachidonyl-CoA + malonyl-CoA => 3-oxo-docosa-7,10,13,16-all-cis-tetraenoyl-CoA + CO2 + CoA in the cytosol. HMR_2383 (EC 2.3.1.199), encoded by ELOVL5 or ELOVL1 or ELOVL7 or ELOVL6 or ELOVL2.
- 3-oxo-docosa-7,10,13,16-all-cis-tetraenoyl-CoA + H+ + NADPH => 3(S)-hydroxy-docosa-7,10,13,16-all-cis-tetraenoyl-CoA + NADP+ in the cytosol. HMR_2387 (EC 1.1.1.330), encoded by HSD17B12.
- 3(S)-hydroxy-docosa-7,10,13,16-all-cis-tetraenoyl-CoA => (2E,7Z,10Z,13Z,16Z)-docosapentaenoyl-CoA + H2O in the cytosol. HMR_2389 (EC 4.2.1.134), encoded by HACD3 or HIGD2A or HACD1 or HACD2.
- dihomo-gamma-linolenoyl-CoA + malonyl-CoA => 3-oxo-docosa-cis,cis,cis-10,13,16-trienoyl-CoA + CO2 + CoA in the cytosol. HMR_2415 (EC 2.3.1.199), encoded by ELOVL5 or ELOVL1 or ELOVL7 or ELOVL6 or ELOVL2.
- 3-oxo-docosa-cis,cis,cis-10,13,16-trienoyl-CoA + H+ + NADPH => 3(S)-hydroxy-10,13,16-all-cis-docosatrienoyl-CoA + NADP+ in the cytosol. HMR_2417 (EC 1.1.1.330), encoded by HSD17B12.
- 3(S)-hydroxy-10,13,16-all-cis-docosatrienoyl-CoA => H2O + trans,cis,cis,cis-2,10,13,16-docosatetraenoyl-CoA in the cytosol. HMR_2419 (EC 4.2.1.134), encoded by HACD3 or HIGD2A or HACD1 or HACD2.
- H+ + NADPH + trans,cis,cis,cis-2,10,13,16-docosatetraenoyl-CoA => 10,13,16-docosatrienoyl-CoA + NADP+ in the cytosol. HMR_2421 (EC 1.3.1.93), encoded by TECR.
- (7Z,10Z,13Z,16Z)-docosatetraenoyl-CoA + malonyl-CoA => 3-oxo-tetracosa-9,12,15,18-all-cis-tetraenoyl-CoA + CO2 + CoA in the cytosol. Very-Long-Chain 3-Oxoacyl Coenzyme A Synthase (EC 2.3.1.199), encoded by ELOVL5 or ELOVL1 or ELOVL7 or ELOVL6 or ELOVL2.
- 3-oxo-tetracosa-9,12,15,18-all-cis-tetraenoyl-CoA + H+ + NADPH => 3(S)-hydroxy-tetracosa-12,15,18,21-all-cis-tetraenoyl-CoA + NADP+ in the cytosol. HMR_2397 (EC 1.1.1.330), encoded by HSD17B12.
- 3(S)-hydroxy-tetracosa-12,15,18,21-all-cis-tetraenoyl-CoA => 2-trans-9,12,15,18-all-cis-tetracosapentaenoyl-CoA + H2O in the cytosol. HMR_2399 (EC 4.2.1.134), encoded by HACD3 or HIGD2A or HACD1 or HACD2.
- 2-trans-9,12,15,18-all-cis-tetracosapentaenoyl-CoA + H+ + NADPH => (9Z,12Z,15Z,18Z)-tetracosatetraenoyl-CoA + NADP+ in the cytosol. HMR_2401 (EC 1.3.1.93), encoded by TECR.
- (9Z,12Z,15Z,18Z)-tetracosatetraenoyl-CoA + H+ + NADPH + O2 => (6Z,9Z,12Z,15Z,18Z)-tetracosapentaenoyl-CoA + 2 H2O + NADP+ in the cytosol. HMR 2403, no gene assigned.
- (6Z,9Z,12Z,15Z,18Z)-tetracosapentaenoyl-CoA + O2 => H2O2 + trans-2-all-cis-6,9,12,15,18-tetracosahexaenoyl-CoA in the peroxisome. HMR_2408 (EC 1.3.3.6), encoded by ACOX3 or ACOX1.
- H2O + trans-2-all-cis-6,9,12,15,18-tetracosahexaenoyl-CoA => 3(S)-hydroxy-tetracosa-6,9,12,15,18-all-cis-pentaenoyl-CoA in the peroxisome. HMR_2409 (EC 4.2.1.17), encoded by EHHADH.
- 3(S)-hydroxy-tetracosa-6,9,12,15,18-all-cis-pentaenoyl-CoA + NAD+ => 3-oxo-all-cis-6,9,12,15,18-tetracosapentaenoyl-CoA + H+ + NADH in the peroxisome. HMR_2410 (EC 1.1.1.35, 1.1.1.211), encoded by EHHADH or HSD17B4.
- 3-oxo-all-cis-6,9,12,15,18-tetracosapentaenoyl-CoA + CoA => (4Z,7Z,10Z,13Z,16Z)-docosapentaenoyl-CoA + acetyl-CoA in the peroxisome. HMR_2411 (EC 2.3.1.16), encoded by ACAA1 or MYO5B.
- (4Z,7Z,10Z)-hexadecatrienoyl-CoA + acetyl-CoA <=> 3-oxo-(6Z,9Z,12Z)-octadecatrienoyl-CoA + CoA in the peroxisome. HMR_3469 (EC 2.3.1.16), encoded by ACAA1 or MYO5B.
- 3(S)-hydroxy-(6Z,9Z,12Z)-octadecatrienoyl-CoA + NAD+ <=> 3-oxo-(6Z,9Z,12Z)-octadecatrienoyl-CoA + H+ + NADH in the peroxisome. HMR_3468 (EC 1.1.1.35, 1.1.1.211), encoded by EHHADH or HSD17B4.
- linoleoyl-CoA + malonyl-CoA => 3-oxoeicosa-cis,cis-11,14-dienoyl-CoA + CO2 + CoA in the cytosol. HMR_2423 (EC 2.3.1.199), encoded by ELOVL5 or ELOVL1 or ELOVL7 or ELOVL6 or ELOVL2.
- 3-oxoeicosa-cis,cis-11,14-dienoyl-CoA + H+ + NADPH => (3S)-hydroxy-eicosa-cis,cis-11,14-dienoyl-CoA + NADP+ in the cytosol. HMR_2426 (EC 1.1.1.330), encoded by HSD17B12.
- (3S)-hydroxy-eicosa-cis,cis-11,14-dienoyl-CoA => H2O + trans,cis,cis-2,11,14-eicosatrienoyl-CoA in the cytosol. HMR_2428 (EC 4.2.1.134), encoded by HACD3 or HIGD2A or HACD1 or HACD2.
- H+ + NADPH + trans,cis,cis-2,11,14-eicosatrienoyl-CoA => (11Z,14Z)-eicosadienoyl-CoA + NADP+ in the cytosol. HMR_2430 (EC 1.3.1.93), encoded by TECR.
- (11Z,14Z)-eicosadienoyl-CoA + malonyl-CoA => 3-oxodocasa-cis,cis-13,16-dienoyl-CoA + CO2 + CoA in the cytosol. Very-Long-Chain 3-Oxoacyl Coenzyme A Synthase (EC 2.3.1.199), encoded by ELOVL5 or ELOVL1 or ELOVL7 or ELOVL6 or ELOVL2.
- 3-oxodocasa-cis,cis-13,16-dienoyl-CoA + H+ + NADPH => (3S)-hydroxy-docasa-cis,cis-13,16-dienoyl-CoA + NADP+ in the cytosol. Very-Long-Chain 3-Oxoacyl Coenzyme A Reductase (EC 1.1.1.330), encoded by HSD17B12.
- (3S)-hydroxy-docasa-cis,cis-13,16-dienoyl-CoA => H2O + trans,cis,cis-2,13,16-docasatrienoyl-CoA in the cytosol. Very-Long-Chain (3R)-3-Hydroxyacyl Coenzyme A Dehydratase (EC 4.2.1.134), encoded by HACD3 or HIGD2A or HACD1 or HACD2.
- H+ + NADPH + trans,cis,cis-2,13,16-docasatrienoyl-CoA => (13Z,16Z)-docosadienoyl-CoA + NADP+ in the cytosol. Very-Long-Chain Enoyl Coenzyme A Reductase (EC 1.3.1.93), encoded by TECR.
- arachidonyl-CoA + FAD => 2-trans-cis,cis,cis,cis-4,8,11,14-eicosapentaenoyl-CoA + FADH2 in the mitochondria. HMR_3444 (EC 1.3.8.7, 1.3.8.8, 1.3.8.9, 1.3.99.-), encoded by ACADVL or ACADM or ACAD9.
- 2-trans-cis,cis,cis,cis-4,8,11,14-eicosapentaenoyl-CoA + H+ + NADPH => NADP+ + trans-3-cis-8,11,14-eicosatetraenoyl-CoA in the mitochondria. 2, 4-Dienoyl Coenzyme A Reductase (NADPH) (EC 1.3.1.34), encoded by DECR1 or DECR2.
- trans-3-cis-8,11,14-eicosatetraenoyl-CoA => trans-2-cis,cis,cis-8,11,14-eicosatetraenoyl-CoA in the mitochondria. Dodecenoyl Coenzyme A Isomerase (EC 5.3.3.8, 5.3.3.-), encoded by ECH1 or ECI1 or ECI2.
- H2O + trans-2-cis,cis,cis-8,11,14-eicosatetraenoyl-CoA => 3(S)-hydroxy-dihomo-gamma-linolenoyl-CoA in the mitochondria. Enoyl Coenzyme A Hydratase (EC 4.2.1.17), encoded by HADHA or ECHS1.
- 3(S)-hydroxy-dihomo-gamma-linolenoyl-CoA + NAD+ => 3-oxo-dihomo-gamma-linolenoyl-CoA + H+ + NADH in the mitochondria. 3-Hydroxyacyl Coenzyme A Dehydrogenase (EC 1.1.1.35, 1.1.1.211), encoded by HSD17B10 or HADHA or HADH.
- 3-oxo-dihomo-gamma-linolenoyl-CoA + CoA => acetyl-CoA + gamma-linolenoyl-CoA in the mitochondria. Acetyl Coenzyme A C-Acyltransferase (EC 2.3.1.16, 1.1.1.211), encoded by HADHA or HADHB or ACAA2.
- (4Z,7Z,10Z)-hexadecatrienoyl-CoA + acetyl-CoA <=> 3-oxo-(6Z,9Z,12Z)-octadecatrienoyl-CoA + CoA in the mitochondria. Acetyl Coenzyme A C-Acyltransferase (EC 2.3.1.16, 1.1.1.211), encoded by HADHA or HADHB or ACAA2.
- 3(S)-hydroxy-(6Z,9Z,12Z)-octadecatrienoyl-CoA + NAD+ <=> 3-oxo-(6Z,9Z,12Z)-octadecatrienoyl-CoA + H+ + NADH in the mitochondria. 3-Hydroxyacyl Coenzyme A Dehydrogenase (EC 1.1.1.35, 1.1.1.211), encoded by HSD17B10 or HADHA or HADH.
- FAD + gamma-linolenoyl-CoA => (2E,6Z,9Z,12Z)-octadecatetraenoyl-CoA + FADH2 in the mitochondria. Medium-Chain Acyl Coenzyme A Dehydrogenase (EC 1.3.8.7, 1.3.8.8, 1.3.8.9, 1.3.99.-), encoded by ACADVL or ACADM or ACAD9.
- (2E,6Z,9Z,12Z)-octadecatetraenoyl-CoA + H2O => 3(S)-hydroxy-(6Z,9Z,12Z)-octadecatrienoyl-CoA in the mitochondria. Enoyl Coenzyme A Hydratase (EC 4.2.1.17), encoded by HADHA or ECHS1.
- dihomo-gamma-linolenoyl-CoA + FAD => FADH2 + trans-2-cis,cis,cis-8,11,14-eicosatetraenoyl-CoA in the mitochondria. Medium-Chain Acyl Coenzyme A Dehydrogenase (EC 1.3.8.7, 1.3.8.8, 1.3.8.9, 1.3.99.-), encoded by ACADVL or ACADM or ACAD9.
- (4Z,7Z,10Z)-hexadecatrienoyl-CoA + O2 => (2E,4Z,7Z,10Z)-hexadecatetraenoyl-CoA + H2O2 in the mitochondria. Medium-Chain Acyl Coenzyme A Dehydrogenase (EC 1.3.8.7, 1.3.8.8, 1.3.8.9, 1.3.99.-), encoded by ACADVL or ACADM or ACAD9.
- (2E,4Z,7Z,10Z)-hexadecatetraenoyl-CoA + H+ + NADPH <=> (3Z,7Z,10Z)-hexadecatrienoyl-CoA + NADP+ in the mitochondria. 2, 4-Dienoyl Coenzyme A Reductase (NADPH) (EC 1.3.1.34), encoded by DECR1 or DECR2.
- (3Z,7Z,10Z)-hexadecatrienoyl-CoA => trans,cis,cis-2,7,10-hexadecatrienoyl-CoA in the mitochondria. HMR_3458 (EC 5.3.3.8), encoded by ECI1 or ECI2.
- arachidonyl-CoA + O2 => 2-trans-cis,cis,cis,cis-4,8,11,14-eicosapentaenoyl-CoA + H2O2 in the peroxisome. HMR_3459 (EC 1.3.3.6), encoded by ACOX3 or ACOX1.
- 2-trans-cis,cis,cis,cis-4,8,11,14-eicosapentaenoyl-CoA + H+ + NADPH => NADP+ + trans-3-cis-8,11,14-eicosatetraenoyl-CoA in the peroxisome. HMR_3461 (EC 1.3.1.34), encoded by DECR1 or DECR2.
- trans-3-cis-8,11,14-eicosatetraenoyl-CoA => trans-2-cis,cis,cis-8,11,14-eicosatetraenoyl-CoA in the peroxisome. HMR_3462 (EC 5.3.3.8), encoded by EHHADH or ECI1 or ECI2.
- H2O + trans-2-cis,cis,cis-8,11,14-eicosatetraenoyl-CoA => 3(S)-hydroxy-dihomo-gamma-linolenoyl-CoA in the peroxisome. HMR_3463 (EC 4.2.1.17), encoded by EHHADH.
- 3(S)-hydroxy-dihomo-gamma-linolenoyl-CoA + NAD+ => 3-oxo-dihomo-gamma-linolenoyl-CoA + H+ + NADH in the peroxisome. HMR_3464 (EC 1.1.1.35, 1.1.1.211), encoded by EHHADH or HSD17B4.
- 3-oxo-dihomo-gamma-linolenoyl-CoA + CoA => acetyl-CoA + gamma-linolenoyl-CoA in the peroxisome. HMR_3465 (EC 2.3.1.16), encoded by ACAA1 or MYO5B.
- gamma-linolenoyl-CoA + O2 => (2E,6Z,9Z,12Z)-octadecatetraenoyl-CoA + H2O2 in the peroxisome. HMR_3466 (EC 1.3.3.6), encoded by ACOX3 or ACOX1.
- (2E,6Z,9Z,12Z)-octadecatetraenoyl-CoA + H2O => 3(S)-hydroxy-(6Z,9Z,12Z)-octadecatrienoyl-CoA in the peroxisome. HMR_3467 (EC 4.2.1.17), encoded by EHHADH.
- (4Z,7Z,10Z)-hexadecatrienoyl-CoA + O2 => (2E,4Z,7Z,10Z)-hexadecatetraenoyl-CoA + H2O2 in the peroxisome. HMR_3470 (EC 1.3.3.6), encoded by ACOX3 or ACOX1.
- (2E,4Z,7Z,10Z)-hexadecatetraenoyl-CoA + H+ + NADPH <=> (3Z,7Z,10Z)-hexadecatrienoyl-CoA + NADP+ in the peroxisome. HMR_3471 (EC 1.3.1.34), encoded by DECR1 or DECR2.
- (3Z,7Z,10Z)-hexadecatrienoyl-CoA => trans,cis,cis-2,7,10-hexadecatrienoyl-CoA in the peroxisome. HMR_3472 (EC 5.3.3.8), encoded by EHHADH or ECI1 or ECI2.
- (7Z,10Z,13Z,16Z)-docosatetraenoyl-CoA + H+ + NADPH + O2 => (4Z,7Z,10Z,13Z,16Z)-docosapentaenoyl-CoA + 2 H2O + NADP+ in the cytosol. HMR 2393, no gene assigned.